menaquinol-13 biosynthesis in an organism or community that the file does not name
Subsystem of filtered-Reactions.tbl (DriesClose/Validation-PaRMMoSaHN), a genome-scale metabolic model of an organism or community that the file does not name. It holds 3 reactions and 1 gene.

- S-Adenosyl-L-methionine + Demethylphylloquinone → H+ + S-Adenosyl-homocysteine + Vitamin K1 in the cytosol. rxn04674 (EC 2.1.1.163), encoded by EABAIN_09005.
- S-Adenosyl-L-methionine + 2-Demethylmenaquinol 8 → H+ + S-Adenosyl-homocysteine + Menaquinol 8 in the cytosol. S-adenosylmethione:2-demthylmenaquinole methyltransferase (menaquinone 8) (EC 2.1.1.163), encoded by EABAIN_09005.
- S-Adenosyl-L-methionine + 2-[(2E,6E,10E,14E,18E)-3,7,11,15,19,23-hexamethyltetracosa-2,6,10,14,18,22-hexaen-1-yl]naphthalene-1,4-diol → H+ + S-Adenosyl-homocysteine + Menaquinol6 in the cytosol. RXN-9220 (EC 2.1.1.163), encoded by EABAIN_09005.